One subsystem of SRR9222181.asm1 (Gibbons-Lab/2021_microbiome_course_data), a genome-scale metabolic model of an organism or community that the file does not name: 11 reactions and 8 genes.
The model file names no subsystems; reactions are grouped by the subsystem or pathway that their identifiers have in BiGG, VMH, KEGG or MetaCyc, so a group may be only a fragment of its pathway.

- Iron(III) chelated carboxymycobactin T (R=8 carbon, final carbon is carboxyl group) [extracellular space] + H+ [periplasm] → Iron(III) chelated carboxymycobactin T (R=8 carbon, final carbon is carboxyl group) [periplasm] + H+ [cytosol]. Carboxymycobactin transport via ton system  extracellular, encoded by k141_722_62 and k141_722_63.
- ATP [cytosol] + Iron(III) chelated carboxymycobactin T (R=8 carbon, final carbon is carboxyl group) [periplasm] + H2O [cytosol] → ADP [cytosol] + Iron(III) chelated carboxymycobactin T (R=8 carbon, final carbon is carboxyl group) [cytosol] + H+ [cytosol] + Phosphate [cytosol]. Carboxymycobactin transport via ABC system  periplasm, encoded by k141_157_108 or (k141_157_109 and k141_639_12).
- Carboxymycobactin T (R=8 carbon, final carbon is carboxyl group) [cytosol] + H+ [periplasm] → Carboxymycobactin T (R=8 carbon, final carbon is carboxyl group) [periplasm] + H+ [cytosol]. Carboxymycobactin secretion  to periplasm, no gene assigned.
- Carboxymycobactin T (R=8 carbon, final carbon is carboxyl group) [periplasm] + H+ [periplasm] → Carboxymycobactin T (R=8 carbon, final carbon is carboxyl group) [extracellular space] + H+ [cytosol]. Carboxymycobactin secretion  to extracellular, no gene assigned.
- ATP [cytosol] + Fe(III)dicitrate [periplasm] + H2O [cytosol] → ADP [cytosol] + Fe(III)dicitrate [cytosol] + H+ [cytosol] + Phosphate [cytosol]. Iron transport from ferric dicitrate via ABC system  periplasm, encoded by k141_157_108 or (k141_157_109 and k141_639_12).
- 2 Citrate + Iron (Fe3+) ⇌ Fe(III)dicitrate in the cytosol. Ferric dicitrate chelation, spontaneous (no gene).
- 2 Fe(III)dicitrate + Reduced FMN → 4 Citrate + 2 Fe2+ + FMN C17H19N4O9P + 2 H+ in the cytosol. Ferric dicitrate reductase  fmn, encoded by k141_140_34.
- Ferrypyoverdine P putida KT2440 specific [extracellular space] + H+ [periplasm] → Ferrypyoverdine P putida KT2440 specific [periplasm] + H+ [cytosol]. Ferrypioverdine  Pputida specific  Ton dependent transport, encoded by (k141_722_62 and k141_722_63) or (k141_722_62 and k141_722_63 and k141_827_3).
- 2 Ferrypyoverdine P putida KT2440 specific + Reduced pyrroloquinoline-quinone ⇌ 2 Fe2+ + 2 H+ + Pyrroloquinoline-quinone + 2 Pyoverdine P putida specific in the periplasm. Ferrypyoverdine  dissociation reduction  Pputida specific, no gene assigned.
- ATP [cytosol] + H2O [cytosol] + Pyoverdine P putida specific [periplasm] → ADP [cytosol] + H+ [cytosol] + Phosphate [cytosol] + Pyoverdine P putida specific [extracellular space]. Pyoverdine export system, encoded by k141_493_77.
- Iron (Fe3+) + Pyoverdine P putida specific ⇌ Ferrypyoverdine P putida KT2440 specific in the extracellular space. Ferripyoverdine complex formation  P putida KT2440 specific, spontaneous (no gene).

Genes: k141_157_108, k141_157_109, k141_639_12, k141_722_62, k141_722_63, k141_140_34, k141_827_3, k141_493_77

Subsystem: Iron uptake and metabolism